One subsystem of AGORA2 Blautia torques ERR1203966, a genome-scale metabolic model of Blautia torques ERR1203966, version 2.01: 9 reactions and 7 genes.

- Maltose + maltotriose -> D-glucose + Maltotetraose in the cytosol. Amylomaltase (maltotriose) (EC 2.4.1.25), encoded by ERR1203966.contigs.RAST.CDS.2482.
- Maltose + Maltotetraose -> D-glucose + maltopentaose in the cytosol. Amylomaltase (maltotetraose) (EC 2.4.1.25), encoded by ERR1203966.contigs.RAST.CDS.2482.
- Maltose + maltopentaose -> D-glucose + Maltohexaose in the cytosol. Amylomaltase (maltopentaose) (EC 2.4.1.25), encoded by ERR1203966.contigs.RAST.CDS.2482.
- Maltose + Maltohexaose -> D-glucose + maltoheptaose in the cytosol. Amylomaltase (maltohexaose) (EC 2.4.1.25), encoded by ERR1203966.contigs.RAST.CDS.2482.
- ADP alpha-D-glucoside(2-) -> ADP + Glycogen + proton in the cytosol. glycogen synthase (ADPGlc) (EC 2.4.1.21), encoded by ERR1203966.contigs.RAST.CDS.1596.
- Glycogen + hydrogenphosphate -> D-Glucose 1-phosphate in the cytosol. glycogen phosphorylase, encoded by ERR1203966.contigs.RAST.CDS.397 or ERR1203966.contigs.RAST.CDS.2481.
- Water + Maltose -> 2 D-glucose in the cytosol. Alpha-Glucosidase (EC 3.2.1.20), encoded by ERR1203966.contigs.RAST.CDS.1737.
- Water + Maltose 6-phosphate -> D-Glucose 6-phosphate + D-glucose in the cytosol. maltose-6-phosphate hydrolase (EC 3.2.1.122), no gene assigned.
- Water + alpha,alpha-Trehalose 6-phosphate -> D-Glucose 6-phosphate + D-glucose in the cytosol. trehalose-6-phosphate hydrolase (EC 3.2.1.93), encoded by ERR1203966.contigs.RAST.CDS.2658 or ERR1203966.contigs.RAST.CDS.2068.

Subsystem: Starch and sucrose metabolism